BiGGr 562_54940: Transport, Outer Membrane Porin (part 2 of 2)
Organism: Escherichia coli (genome 562.54940)
268 reactions and 9 genes.
The model file names no subsystems; reactions are grouped by the subsystem or pathway that their identifiers have in BiGG, VMH, KEGG or MetaCyc, so a group may be only a fragment of its pathway.

- N-acetyl-D-glucosamine [extracellular space] <=> N-acetyl-D-glucosamine [periplasm]. N-Acetyl-D-glucosamine transport via diffusion (extracellular to periplasm), encoded by FKEICJCK_00237 or FKEICJCK_00903 or FKEICJCK_01354 or FKEICJCK_02194.
- L-methionine [extracellular space] <=> L-methionine [periplasm]. L-methionine transport via diffusion (extracellular to periplasm), encoded by FKEICJCK_00237 or FKEICJCK_00903 or FKEICJCK_01354 or FKEICJCK_02194.
- D-mannitol [extracellular space] <=> D-mannitol [periplasm]. mannitol transport via diffusion (extracellular to periplasm), encoded by FKEICJCK_01354 or FKEICJCK_02194 or FKEICJCK_00237 or FKEICJCK_00903.
- D-glucopyranose 6-phosphate(2-) [extracellular space] <=> D-glucopyranose 6-phosphate(2-) [periplasm]. glucose 6-phosphate transport via diffusion (extracellular to periplasm), encoded by FKEICJCK_00237 or FKEICJCK_00903 or FKEICJCK_01354 or FKEICJCK_02194.
- sodium(1+) [extracellular space] <=> sodium(1+) [periplasm]. sodium transport via diffusion (extracellular to periplasm), encoded by FKEICJCK_00237 or FKEICJCK_00903 or FKEICJCK_01354 or FKEICJCK_02194.
- molybdate [extracellular space] <=> molybdate [periplasm]. molybdate transport via diffusion (extracellular to periplasm), encoded by FKEICJCK_00237 or FKEICJCK_00903 or FKEICJCK_01354 or FKEICJCK_02194.
- nickel(2+) [extracellular space] <=> nickel(2+) [periplasm]. nickel transport via diffusion (extracellular to periplasm), encoded by FKEICJCK_00237 or FKEICJCK_00903 or FKEICJCK_01354 or FKEICJCK_02194.
- nicotinate [extracellular space] <=> nicotinate [periplasm]. Nicotinic acid transport via diffusion (extracellular to periplasm), encoded by FKEICJCK_00237 or FKEICJCK_00903 or FKEICJCK_01354 or FKEICJCK_02194.
- ammonium [extracellular space] <=> ammonium [periplasm]. ammonia transport via diffusion (extracellular to periplasm), encoded by FKEICJCK_01354 or FKEICJCK_02194 or FKEICJCK_00237 or FKEICJCK_00903.
- hydrogen peroxide [extracellular space] <=> hydrogen peroxide [periplasm]. hydrogen peroxide transport via diffusion (external), encoded by FKEICJCK_00237 or FKEICJCK_00903 or FKEICJCK_01354 or FKEICJCK_02194.
- adenine [extracellular space] <=> adenine [periplasm]. adenine transport via diffusion (extracellular to periplasm), encoded by FKEICJCK_00237 or FKEICJCK_00903 or FKEICJCK_01354 or FKEICJCK_02194.
- arsenite(3-) [extracellular space] <=> arsenite(3-) [periplasm]. arsenite transport via diffusion (extracellular to periplasm), encoded by FKEICJCK_00237 or FKEICJCK_00903 or FKEICJCK_01354 or FKEICJCK_02194.
- agmatinium(2+) [extracellular space] <=> agmatinium(2+) [periplasm]. agmatine transport via diffusion (extracellular to periplasm), encoded by FKEICJCK_00237 or FKEICJCK_00903 or FKEICJCK_01354 or FKEICJCK_02194.
- L-alanine [extracellular space] <=> L-alanine [periplasm]. L-alanine transport via diffusion (extracellular to periplasm), encoded by FKEICJCK_00237 or FKEICJCK_01354 or FKEICJCK_02194 or FKEICJCK_00903.
- beta-alanine [extracellular space] <=> beta-alanine [periplasm]. beta-alanine transport via diffusion (extracellular to periplasm), encoded by FKEICJCK_00237 or FKEICJCK_00903 or FKEICJCK_01354 or FKEICJCK_02194.
- D-alanine [extracellular space] <=> D-alanine [periplasm]. D-Alanine transport via diffusion (extracellular to periplasm), encoded by FKEICJCK_00237 or FKEICJCK_00903 or FKEICJCK_01354 or FKEICJCK_02194.
- 2-(alpha-D-mannosyl)-D-glycerate [extracellular space] <=> 2-(alpha-D-mannosyl)-D-glycerate [periplasm]. 2-O-alpha-mannosyl-D-glycerate transport via diffusion (extracellular to periplasm), encoded by FKEICJCK_00237 or FKEICJCK_00903 or FKEICJCK_01354 or FKEICJCK_02194.
- adenosine 5'-monophosphate(2-) [extracellular space] <=> adenosine 5'-monophosphate(2-) [periplasm]. AMP transport via diffusion (extracellular to periplasm), encoded by FKEICJCK_02194 or FKEICJCK_00237 or FKEICJCK_00903 or FKEICJCK_01354.
- D-fructofuranuronate [extracellular space] <=> D-fructofuranuronate [periplasm]. D-fructuronate transport via diffusion (extracellular), encoded by FKEICJCK_00237 or FKEICJCK_00903 or FKEICJCK_01354 or FKEICJCK_02194.
- aldehydo-L-arabinose [extracellular space] <=> aldehydo-L-arabinose [periplasm]. L-arabinose transport via diffusion (extracellular to periplasm), encoded by FKEICJCK_00237 or FKEICJCK_00903 or FKEICJCK_01354 or FKEICJCK_02194.
- L-argininium(1+) [extracellular space] <=> L-argininium(1+) [periplasm]. L-arginine transport via diffusion (extracellular to periplasm), encoded by FKEICJCK_00237 or FKEICJCK_00903 or FKEICJCK_01354 or FKEICJCK_02194.
- L-ascorbic acid [extracellular space] <=> L-ascorbic acid [periplasm]. L-ascorbate transport via diffusion (extracellular to periplasm), encoded by FKEICJCK_00237 or FKEICJCK_00903 or FKEICJCK_01354 or FKEICJCK_02194.
- D-glycerate [extracellular space] <=> D-glycerate [periplasm]. D-glycerate transport via diffusion (extracellular to periplasm), encoded by FKEICJCK_00237 or FKEICJCK_00903 or FKEICJCK_01354 or FKEICJCK_02194.
- butyrate [extracellular space] <=> butyrate [periplasm]. Butyrate transport via diffusion (extracellular to periplasm), encoded by FKEICJCK_00237 or FKEICJCK_00903 or FKEICJCK_01354 or FKEICJCK_02194.
- choline [extracellular space] <=> choline [periplasm]. choline transport via diffusion (extracellular to periplasm), encoded by FKEICJCK_00237 or FKEICJCK_00903 or FKEICJCK_01354 or FKEICJCK_02194.
- S-methyl-L-methionine [extracellular space] <=> S-methyl-L-methionine [periplasm]. S-methyl-L-methionine transport via diffusion (extracellular to periplasm), encoded by FKEICJCK_00237 or FKEICJCK_00903 or FKEICJCK_01354 or FKEICJCK_02194.
- iron(3+) [extracellular space] <=> iron(3+) [periplasm]. iron (III) transport via diffusion (extracellular to periplasm), encoded by FKEICJCK_00237 or FKEICJCK_00903 or FKEICJCK_01354 or FKEICJCK_02194.
- magnesium(2+) [extracellular space] <=> magnesium(2+) [periplasm]. magnesium (Mg+2) transport via diffusion (extracellular to periplasm), encoded by FKEICJCK_00237 or FKEICJCK_00903 or FKEICJCK_01354 or FKEICJCK_02194.
- zinc(2+) [extracellular space] <=> zinc(2+) [periplasm]. zinc (Zn+2) transport via diffusion (extracellular to periplasm), encoded by FKEICJCK_00237 or FKEICJCK_00903 or FKEICJCK_01354 or FKEICJCK_02194.
- cadmium(2+) [extracellular space] <=> cadmium(2+) [periplasm]. cadmium (Cd+2) transport via diffusion (extracellular to periplasm), encoded by FKEICJCK_00237 or FKEICJCK_00903 or FKEICJCK_01354 or FKEICJCK_02194.
- CO2 [extracellular space] <=> CO2 [periplasm]. CO2 transport via diffusion (extracellular to periplasm), encoded by FKEICJCK_00237 or FKEICJCK_00903 or FKEICJCK_01354 or FKEICJCK_02194.
- (R)-carnitine [extracellular space] <=> (R)-carnitine [periplasm]. L-carnitine transport via diffusion (extracellular to periplasm), encoded by FKEICJCK_00237 or FKEICJCK_00903 or FKEICJCK_01354 or FKEICJCK_02194.
- cobalt(2+) [extracellular space] <=> cobalt(2+) [periplasm]. cobalt (Co+2) transport via diffusion (extracellular to periplasm), encoded by FKEICJCK_00237 or FKEICJCK_00903 or FKEICJCK_01354 or FKEICJCK_02194.
- 2'-deoxyinosine [extracellular space] <=> 2'-deoxyinosine [periplasm]. deoxyinosine transport via diffusion (extracellular to periplasm), encoded by FKEICJCK_00237 or FKEICJCK_00903 or FKEICJCK_01354 or FKEICJCK_02194.
- 2'-deoxyinosine 5'-phosphate(2-) [extracellular space] <=> 2'-deoxyinosine 5'-phosphate(2-) [periplasm]. dIMP transport via diffusion (extracellular to periplasm), encoded by FKEICJCK_00237 or FKEICJCK_00903 or FKEICJCK_01354 or FKEICJCK_02194.
- dimethyl sulfide [extracellular space] <=> dimethyl sulfide [periplasm]. Dimethyl sulfide transport via diffusion (extracellular to periplasm), encoded by FKEICJCK_00237 or FKEICJCK_00903 or FKEICJCK_01354 or FKEICJCK_02194.
- cytosine [extracellular space] <=> cytosine [periplasm]. cytosine transport via diffusion (extracellular to periplasm), encoded by FKEICJCK_00237 or FKEICJCK_00903 or FKEICJCK_01354 or FKEICJCK_02194.
- cyanate [extracellular space] <=> cyanate [periplasm]. Cyanate transport via diffusion (extracellular to periplasm), encoded by FKEICJCK_02194 or FKEICJCK_00237 or FKEICJCK_00903 or FKEICJCK_01354.
- mercury(2+) [extracellular space] <=> mercury(2+) [periplasm]. mercury (Hg+2) transport via diffusion (extracellular to periplasm), encoded by FKEICJCK_00237 or FKEICJCK_00903 or FKEICJCK_01354 or FKEICJCK_02194.
- xanthosine [extracellular space] <=> xanthosine [periplasm]. xanthosine transport via diffusion (extracellular to periplasm), encoded by FKEICJCK_00237 or FKEICJCK_00903 or FKEICJCK_01354 or FKEICJCK_02194.
- L-cysteine zwitterion [extracellular space] <=> L-cysteine zwitterion [periplasm]. L-cysteine transport via diffusion (extracellular to periplasm), encoded by FKEICJCK_00237 or FKEICJCK_00903 or FKEICJCK_01354 or FKEICJCK_02194.
- cytidine [extracellular space] <=> cytidine [periplasm]. cytidine transport via diffusion (extracellular to periplasm), encoded by FKEICJCK_00237 or FKEICJCK_00903 or FKEICJCK_01354 or FKEICJCK_02194.
- dihydroxyacetone [extracellular space] <=> dihydroxyacetone [periplasm]. Dihydroxyacetone transport via diffusion (extracellular to periplasm), encoded by FKEICJCK_00237 or FKEICJCK_00903 or FKEICJCK_01354 or FKEICJCK_02194.
- ethanol [extracellular space] <=> ethanol [periplasm]. ethanol transport via diffusion (extracellular to periplasm), encoded by FKEICJCK_00237 or FKEICJCK_00903 or FKEICJCK_01354 or FKEICJCK_02194.
- decanoate [extracellular space] <=> decanoate [periplasm]. Decanoate transport via diffusion (extracellular to periplasm), encoded by FKEICJCK_00237 or FKEICJCK_00903 or FKEICJCK_01354 or FKEICJCK_02194.
- acetoacetate [extracellular space] <=> acetoacetate [periplasm]. acetoacetate transport via diffusion (extracellular to periplasm), encoded by FKEICJCK_00237 or FKEICJCK_00903 or FKEICJCK_01354 or FKEICJCK_02194.
- 2'-deoxyguanosine [extracellular space] <=> 2'-deoxyguanosine [periplasm]. deoxyguanosine transport via diffusion (extracellular to periplasm), encoded by FKEICJCK_00237 or FKEICJCK_00903 or FKEICJCK_01354 or FKEICJCK_02194.
- hydrogen sulfide [extracellular space] <=> hydrogen sulfide [periplasm]. h2s transport via diffusion (extracellular to periplasm), encoded by FKEICJCK_01354 or FKEICJCK_02194 or FKEICJCK_00237 or FKEICJCK_00903.
- tyraminium [extracellular space] <=> tyraminium [periplasm]. tyramine transport via diffusion (extracellular to periplasm), encoded by FKEICJCK_00237 or FKEICJCK_00903 or FKEICJCK_01354 or FKEICJCK_02194.
- cytidine 5'-monophosphate(2-) [extracellular space] <=> cytidine 5'-monophosphate(2-) [periplasm]. CMP transport via diffusion (extracellular to periplasm), encoded by FKEICJCK_00237 or FKEICJCK_00903 or FKEICJCK_01354 or FKEICJCK_02194.
- dUMP(2-) [extracellular space] <=> dUMP(2-) [periplasm]. dUMP transport via diffusion (extracellular to periplasm), encoded by FKEICJCK_00237 or FKEICJCK_00903 or FKEICJCK_01354 or FKEICJCK_02194.
- 5'-xanthylate(2-) [extracellular space] <=> 5'-xanthylate(2-) [periplasm]. XMP transport via diffusion (extracellular to periplasm), encoded by FKEICJCK_00237 or FKEICJCK_00903 or FKEICJCK_01354 or FKEICJCK_02194.
- formaldehyde [extracellular space] <=> formaldehyde [periplasm]. formaldehyde transport via diffusion (extracellular to periplasm), encoded by FKEICJCK_00237 or FKEICJCK_00903 or FKEICJCK_01354 or FKEICJCK_02194.
- copper(2+) [extracellular space] <=> copper(2+) [periplasm]. copper (Cu+2) transport via diffusion (extracellular to periplasm), encoded by FKEICJCK_01354 or FKEICJCK_02194 or FKEICJCK_00237 or FKEICJCK_00903.
- chloride [extracellular space] <=> chloride [periplasm]. chloride (Cl-1) transport via diffusion (extracellular to periplasm), encoded by FKEICJCK_00237 or FKEICJCK_00903 or FKEICJCK_01354 or FKEICJCK_02194.
- D-cysteine zwitterion [extracellular space] <=> D-cysteine zwitterion [periplasm]. D-cysteine transport via diffusion (extracellular to periplasm), encoded by FKEICJCK_00237 or FKEICJCK_00903 or FKEICJCK_01354 or FKEICJCK_02194.
- guanosine 5'-monophosphate(2-) [extracellular space] <=> guanosine 5'-monophosphate(2-) [periplasm]. GMP transport via diffusion (extracellular to periplasm), encoded by FKEICJCK_02194 or FKEICJCK_00237 or FKEICJCK_00903 or FKEICJCK_01354.
- IMP(2-) [extracellular space] <=> IMP(2-) [periplasm]. IMP transport via diffusion (extracellular to periplasm), encoded by FKEICJCK_00237 or FKEICJCK_00903 or FKEICJCK_01354 or FKEICJCK_02194.
- 1-(sn-glycero-3-O-phosphonato)-1D-myo-inositol [extracellular space] <=> 1-(sn-glycero-3-O-phosphonato)-1D-myo-inositol [periplasm]. glycero-3-phospho-1-inositol transport via diffusion (extracellular to periplasm), encoded by FKEICJCK_00237 or FKEICJCK_00903 or FKEICJCK_01354 or FKEICJCK_02194.
- sn-glycero-3-phosphoglycerol(1-) [extracellular space] <=> sn-glycero-3-phosphoglycerol(1-) [periplasm]. glycerophoglycerol transport via diffusion (extracellular to periplasm), encoded by FKEICJCK_00237 or FKEICJCK_00903 or FKEICJCK_01354 or FKEICJCK_02194.
- glycerophosphatidylethanolamine [extracellular space] <=> glycerophosphatidylethanolamine [periplasm]. glycero-3-phosphoethanolamine transport via diffusion (extracellular to periplasm), encoded by FKEICJCK_00903 or FKEICJCK_01354 or FKEICJCK_02194 or FKEICJCK_00237.
- choline alfoscerate [extracellular space] <=> choline alfoscerate [periplasm]. glycero-3-phosphocholine transport via diffusion (extracellular to periplasm), encoded by FKEICJCK_00237 or FKEICJCK_00903 or FKEICJCK_01354 or FKEICJCK_02194.
- uridine 5'-monophosphate(2-) [extracellular space] <=> uridine 5'-monophosphate(2-) [periplasm]. UMP transport via diffusion (extracellular to periplasm), encoded by FKEICJCK_00903 or FKEICJCK_01354 or FKEICJCK_02194 or FKEICJCK_00237.
- D-glucopyranose 1-phosphate(2-) [extracellular space] <=> D-glucopyranose 1-phosphate(2-) [periplasm]. D-glucose 1-phosphate transport via diffusion, encoded by FKEICJCK_00237 or FKEICJCK_00903 or FKEICJCK_01354 or FKEICJCK_02194.
- shikimate [extracellular space] <=> shikimate [periplasm]. shikimate transport via diffusion (extracellular to periplasm), encoded by FKEICJCK_00237 or FKEICJCK_00903 or FKEICJCK_01354 or FKEICJCK_02194.
- manganese(2+) [extracellular space] <=> manganese(2+) [periplasm]. Manganese (Mn+2) transport via diffusion (extracellular to periplasm), encoded by FKEICJCK_00237 or FKEICJCK_00903 or FKEICJCK_01354 or FKEICJCK_02194.
- alpha-D-galactose 1-phosphate(2-) [extracellular space] <=> alpha-D-galactose 1-phosphate(2-) [periplasm]. D-galactose 1-phosphate transport via diffusion (extracellular to periplasm), encoded by FKEICJCK_00237 or FKEICJCK_00903 or FKEICJCK_01354 or FKEICJCK_02194.
- superoxide [extracellular space] <=> superoxide [periplasm]. superoxide anion transport via diffusion (extracellular to periplasm), encoded by FKEICJCK_01354 or FKEICJCK_02194 or FKEICJCK_00237 or FKEICJCK_00903.
- L-homoserine [extracellular space] <=> L-homoserine [periplasm]. L-homoserine transport via diffusion (extracellular to periplasm), encoded by FKEICJCK_00237 or FKEICJCK_00903 or FKEICJCK_01354 or FKEICJCK_02194.
- sulfur dioxide [extracellular space] <=> sulfur dioxide [periplasm]. SO2 transport via diffusion (extracellular to periplasm), encoded by FKEICJCK_00237 or FKEICJCK_00903 or FKEICJCK_01354 or FKEICJCK_02194.
- 2'-deoxyadenosine 5'-monophosphate(2-) [extracellular space] <=> 2'-deoxyadenosine 5'-monophosphate(2-) [periplasm]. dAMP transport via diffusion (extracellular to periplasm), encoded by FKEICJCK_00237 or FKEICJCK_00903 or FKEICJCK_01354 or FKEICJCK_02194.
- 2'-deoxycytosine 5'-monophosphate(2-) [extracellular space] <=> 2'-deoxycytosine 5'-monophosphate(2-) [periplasm]. dCMP transport via diffusion (extracellular to periplasm), encoded by FKEICJCK_00237 or FKEICJCK_00903 or FKEICJCK_01354 or FKEICJCK_02194.
- 2'-deoxyguanosine 5'-monophosphate(2-) [extracellular space] <=> 2'-deoxyguanosine 5'-monophosphate(2-) [periplasm]. dGMP transport via diffusion (extracellular to periplasm), encoded by FKEICJCK_00237 or FKEICJCK_00903 or FKEICJCK_01354 or FKEICJCK_02194.
- dTMP(2-) [extracellular space] <=> dTMP(2-) [periplasm]. dTMP transport via diffusion (extracellular to periplasm), encoded by FKEICJCK_00237 or FKEICJCK_00903 or FKEICJCK_01354 or FKEICJCK_02194.
- O-acetyl-L-serine [extracellular space] <=> O-acetyl-L-serine [periplasm]. O-Acetyl-L-serine transport via diffusion (extracellular to periplasm), encoded by FKEICJCK_01354 or FKEICJCK_02194 or FKEICJCK_00237 or FKEICJCK_00903.
- D-alanyl-D-alanine zwitterion [extracellular space] <=> D-alanyl-D-alanine zwitterion [periplasm]. D-alanyl-D-alanine (DalaDala) transport via diffusion (extracellular to periplasm), encoded by FKEICJCK_00237 or FKEICJCK_00903 or FKEICJCK_01354 or FKEICJCK_02194.
- (S)-malate(2-) [extracellular space] <=> (S)-malate(2-) [periplasm]. Malate transport via diffusion (extracellular to periplasm), encoded by FKEICJCK_00237 or FKEICJCK_00903 or FKEICJCK_01354 or FKEICJCK_02194.
- nitrate [extracellular space] <=> nitrate [periplasm]. nitrate transport via diffusion (extracellular to periplasm), encoded by FKEICJCK_01354 or FKEICJCK_00237 or FKEICJCK_00903 or FKEICJCK_02194.
- D-ribofuranose [extracellular space] <=> D-ribofuranose [periplasm]. ribose transport via diffusion (extracellular to periplasm), encoded by FKEICJCK_00237 or FKEICJCK_00903 or FKEICJCK_01354 or FKEICJCK_02194.
- thiamine(1+) [extracellular space] <=> thiamine(1+) [periplasm]. Thiamine transport via diffusion (extracellular to periplasm), encoded by FKEICJCK_00237 or FKEICJCK_00903 or FKEICJCK_01354 or FKEICJCK_02194.
- L-xylulose [extracellular space] <=> L-xylulose [periplasm]. L-xylulose transport via diffusion (extracellular to periplasm), encoded by FKEICJCK_00237 or FKEICJCK_00903 or FKEICJCK_01354 or FKEICJCK_02194.
- aldehydo-D-allose [extracellular space] <=> aldehydo-D-allose [periplasm]. Allose transport via diffusion (extracellular to periplasm), encoded by FKEICJCK_00903 or FKEICJCK_00237 or FKEICJCK_01354 or FKEICJCK_02194.
- 3,4-dihydroxyphenylacetaldehyde [extracellular space] <=> 3,4-dihydroxyphenylacetaldehyde [periplasm]. dihydroxyphenylacetaldehyde transport via diffusion (extracellular to periplasm), encoded by FKEICJCK_00237 or FKEICJCK_00903 or FKEICJCK_01354 or FKEICJCK_02194.
- L-proline [extracellular space] <=> L-proline [periplasm]. L-proline transport via diffusion (extracellular to periplasm), encoded by FKEICJCK_01354 or FKEICJCK_02194 or FKEICJCK_00237 or FKEICJCK_00903.
- guanosine [extracellular space] <=> guanosine [periplasm]. guanosine transport via diffusion (extracellular to periplasm), encoded by FKEICJCK_00237 or FKEICJCK_00903 or FKEICJCK_01354 or FKEICJCK_02194.
- D-glucitol [extracellular space] <=> D-glucitol [periplasm]. D-sorbitol transport via diffusion (extracellular to periplasm), encoded by FKEICJCK_00237 or FKEICJCK_00903 or FKEICJCK_01354 or FKEICJCK_02194.
- formate [extracellular space] <=> formate [periplasm]. formate transport via diffusion (extracellular to periplasm), encoded by FKEICJCK_00237 or FKEICJCK_00903 or FKEICJCK_01354 or FKEICJCK_02194.
- 2-oxoglutarate(2-) [extracellular space] <=> 2-oxoglutarate(2-) [periplasm]. alpha-ketoglutarate transport via diffusion (extracellular to periplasm), encoded by FKEICJCK_00237 or FKEICJCK_00903 or FKEICJCK_01354 or FKEICJCK_02194.
- 1-(5-hydroxy-2-oxo-2,3-dihydroimidazol-4-yl)urea [extracellular space] <=> 1-(5-hydroxy-2-oxo-2,3-dihydroimidazol-4-yl)urea [periplasm]. allantoin transport via diffusion (extracellular to periplasm), encoded by FKEICJCK_00237 or FKEICJCK_00903 or FKEICJCK_01354 or FKEICJCK_02194.
- L-asparagine [extracellular space] <=> L-asparagine [periplasm]. L-asparagine transport via diffusion (extracellular to periplasm), encoded by FKEICJCK_00237 or FKEICJCK_00903 or FKEICJCK_01354 or FKEICJCK_02194.
- propanal [extracellular space] <=> propanal [periplasm]. propanal transport via diffusion (extracellular to periplasm), encoded by FKEICJCK_00237 or FKEICJCK_00903 or FKEICJCK_01354 or FKEICJCK_02194.
- calcium(2+) [extracellular space] <=> calcium(2+) [periplasm]. calcium (Ca+2) transport via diffusion (extracellular to periplasm) (EC 3.6.3.8), encoded by FKEICJCK_00237 or FKEICJCK_00903 or FKEICJCK_01354 or FKEICJCK_02194.
- copper(1+) [extracellular space] <=> copper(1+) [periplasm]. copper (Cu+1) transport via diffusion (extracellular to periplasm), encoded by FKEICJCK_00237 or FKEICJCK_00903 or FKEICJCK_01354 or FKEICJCK_02194.
- (R)-propane-1,2-diol [extracellular space] <=> (R)-propane-1,2-diol [periplasm]. (R)-Propane-1,2-diol transport via diffusion (extracellular to periplasm), encoded by FKEICJCK_00237 or FKEICJCK_00903 or FKEICJCK_01354 or FKEICJCK_02194.
- L-prolinylglycine zwitterion [extracellular space] <=> L-prolinylglycine zwitterion [periplasm]. L-Prolinylglycine transport via diffusion (extracellular to periplasm), encoded by FKEICJCK_00237 or FKEICJCK_00903 or FKEICJCK_01354 or FKEICJCK_02194.
- beta-D-fructofuranose 6-phosphate(2-) [extracellular space] <=> beta-D-fructofuranose 6-phosphate(2-) [periplasm]. fructose 6-phosphate transport via diffusion (extracellular to periplasm), encoded by FKEICJCK_00237 or FKEICJCK_00903 or FKEICJCK_01354 or FKEICJCK_02194.
- alpha-D-glucosamine 6-phosphate(1-) [extracellular space] <=> alpha-D-glucosamine 6-phosphate(1-) [periplasm]. D-glucosamine 6-phosphate transport via diffusion (extracellular to periplasm), encoded by FKEICJCK_00237 or FKEICJCK_00903 or FKEICJCK_01354 or FKEICJCK_02194.
- L-cysteinylglycine zwitterion [extracellular space] <=> L-cysteinylglycine zwitterion [periplasm]. L-Cysteinylglycine transport via diffusion (extracellular to periplasm), encoded by FKEICJCK_00237 or FKEICJCK_00903 or FKEICJCK_01354 or FKEICJCK_02194.
- glutathione disulfide(2-) [extracellular space] <=> glutathione disulfide(2-) [periplasm]. glutathione (ox) transport via diffusion (extracellular to periplasm), encoded by FKEICJCK_00237 or FKEICJCK_00903 or FKEICJCK_01354 or FKEICJCK_02194.
- glutathionate(1-) [extracellular space] <=> glutathionate(1-) [periplasm]. glutathione transport via diffusion (extracellular to periplasm), encoded by FKEICJCK_00237 or FKEICJCK_00903 or FKEICJCK_01354 or FKEICJCK_02194.
- L-galactonate [extracellular space] <=> L-galactonate [periplasm]. L-galactonate transport via diffusion (extracellular to periplasm), encoded by FKEICJCK_02194 or FKEICJCK_01354 or FKEICJCK_00903 or FKEICJCK_00237.
- (R)-malate(2-) [extracellular space] <=> (R)-malate(2-) [periplasm]. D-Malate transport via diffusion (extracellular to periplasm), encoded by FKEICJCK_01354 or FKEICJCK_02194 or FKEICJCK_00237 or FKEICJCK_00903.
- orotate [extracellular space] <=> orotate [periplasm]. Orotate transport via diffusion (extracellular to periplasm), encoded by FKEICJCK_01354 or FKEICJCK_00903 or FKEICJCK_02194 or FKEICJCK_00237.
- 5-dehydro-D-gluconate [extracellular space] <=> 5-dehydro-D-gluconate [periplasm]. 5-Dehydro-D-gluconate transport via diffusion (extracellular to periplasm), encoded by FKEICJCK_01354 or FKEICJCK_00237 or FKEICJCK_00903 or FKEICJCK_02194.
- tungstate [extracellular space] <=> tungstate [periplasm]. tungstate transport via diffusion (extracellular to periplasm), encoded by FKEICJCK_00903 or FKEICJCK_02194 or FKEICJCK_01354 or FKEICJCK_00237.
- S-methyl-5-thio-D-ribofuranose [extracellular space] <=> S-methyl-5-thio-D-ribofuranose [periplasm]. 5-Methylthio-D-ribose transport via proton diffusion (extracellular to periplasm), encoded by FKEICJCK_01354 or FKEICJCK_00903 or FKEICJCK_02194 or FKEICJCK_00237.
- propionate [extracellular space] <=> propionate [periplasm]. propionate transport via diffusion, encoded by FKEICJCK_00237 or FKEICJCK_01354 or FKEICJCK_00903 or FKEICJCK_02194.
- psicosyllysine(1+) [extracellular space] <=> psicosyllysine(1+) [periplasm]. psicoselysine transporter via diffusion (extracellular), encoded by FKEICJCK_00903 or FKEICJCK_02194 or FKEICJCK_01354 or FKEICJCK_00237.
- thymine [extracellular space] <=> thymine [periplasm]. thymine transport via diffusion (extracellular to periplasm), encoded by FKEICJCK_00237 or FKEICJCK_01354 or FKEICJCK_02194 or FKEICJCK_00903.
- L-alanyl-D-glutamate(1-) [extracellular space] <=> L-alanyl-D-glutamate(1-) [periplasm]. L-alanyl-D-glutamate transport via diffusion (extracellular to periplasm), encoded by FKEICJCK_02194 or FKEICJCK_01354 or FKEICJCK_00237 or FKEICJCK_00903.
- 3-hydroxypropionate [extracellular space] <=> 3-hydroxypropionate [periplasm]. 3-hydroxypropionate transport via diffusion (extracellular to periplasm), encoded by FKEICJCK_01354 or FKEICJCK_00903 or FKEICJCK_02194 or FKEICJCK_00237.
- minocycline zwitterion [extracellular space] <=> minocycline zwitterion [periplasm]. Minocycline transport via diffusion (extracellular to periplasm), encoded by FKEICJCK_01354 or FKEICJCK_00237 or FKEICJCK_00903 or FKEICJCK_02194.
- doxorubicin [extracellular space] <=> doxorubicin [periplasm]. Doxorubicin transport via diffusion (extracellular to periplasm), encoded by FKEICJCK_00903 or FKEICJCK_02194 or FKEICJCK_01354 or FKEICJCK_00237.
- selenate [extracellular space] <=> selenate [periplasm]. selenate transport via diffusion (extracellular to periplasm), encoded by FKEICJCK_01354 or FKEICJCK_00903 or FKEICJCK_02194 or FKEICJCK_00237.
- methanol [extracellular space] <=> methanol [periplasm]. Methanol transport via diffusion (extracellular to periplasm), encoded by FKEICJCK_00903 or FKEICJCK_01354 or FKEICJCK_02194 or FKEICJCK_00237.
- tetracycline zwitterion [extracellular space] <=> tetracycline zwitterion [periplasm]. Tetracycline transport via diffusion (extracellular to periplasm), encoded by FKEICJCK_00903 or FKEICJCK_00237 or FKEICJCK_01354 or FKEICJCK_02194.
- chloramphenicol [extracellular space] <=> chloramphenicol [periplasm]. Chloramphenicol transport via diffusion (extracellular to periplasm), encoded by FKEICJCK_02194 or FKEICJCK_00903 or FKEICJCK_01354 or FKEICJCK_00237.
- L-alanyl-L-glutamate(1-) [extracellular space] <=> L-alanyl-L-glutamate(1-) [periplasm]. L-alanyl-L-glutamate transport via diffusion (extracellular to periplasm), encoded by FKEICJCK_01354 or FKEICJCK_00237 or FKEICJCK_00903 or FKEICJCK_02194.
- selenite(2-) [extracellular space] <=> selenite(2-) [periplasm]. selenite transport via diffusion (extracellular to periplasm), encoded by FKEICJCK_01354 or FKEICJCK_00903 or FKEICJCK_02194 or FKEICJCK_00237.
- D-tartrate(2-) [extracellular space] <=> D-tartrate(2-) [periplasm]. D-tartrate transport via diffusion (extracellular to periplasm), encoded by FKEICJCK_01354 or FKEICJCK_02194 or FKEICJCK_00237 or FKEICJCK_00903.
- biotinate [extracellular space] <=> biotinate [periplasm]. Biotin transport via diffusion (extracellular to periplasm), encoded by FKEICJCK_02194 or FKEICJCK_01354 or FKEICJCK_00237 or FKEICJCK_00903.
- hydroquinone O-beta-D-glucopyranoside [extracellular space] => hydroquinone O-beta-D-glucopyranoside [periplasm]. arbutin transport via diffusion (extracellular to periplasm), encoded by FKEICJCK_02194 or FKEICJCK_00903 or FKEICJCK_01354 or FKEICJCK_00237.
- pyridoxal [extracellular space] <=> pyridoxal [periplasm]. pyridoxal transport via diffusion (extracellular), encoded by FKEICJCK_02194 or FKEICJCK_00903 or FKEICJCK_01354 or FKEICJCK_00237.
- pyridoxine [extracellular space] <=> pyridoxine [periplasm]. pyridoxine transport via diffusion (extracellular), encoded by FKEICJCK_02194 or FKEICJCK_00903 or FKEICJCK_01354 or FKEICJCK_00237.
- D-xylonate [extracellular space] <=> D-xylonate [periplasm]. D-xylonate transport via diffusion (extracellular), encoded by FKEICJCK_01354 or FKEICJCK_00903 or FKEICJCK_02194.
- pyridoxaminium(1+) [extracellular space] <=> pyridoxaminium(1+) [periplasm]. pyridoxamine transport via diffusion (extracellular), encoded by FKEICJCK_02194 or FKEICJCK_00903 or FKEICJCK_01354 or FKEICJCK_00237.
- pseudouridine [extracellular space] <=> pseudouridine [periplasm]. Pseudouridine transport via diffusion (extracellular to periplasm), encoded by FKEICJCK_00903 or FKEICJCK_01354 or FKEICJCK_02194 or FKEICJCK_00237.
- N,N'-diacetylchitobiose [extracellular space] <=> N,N'-diacetylchitobiose [periplasm]. chitobiose transport via diffusion (extracellular to periplasm), encoded by FKEICJCK_02194 or FKEICJCK_00903 or FKEICJCK_01354 or FKEICJCK_00237 or FKEICJCK_00654.
- (S)-carnitine [extracellular space] <=> (S)-carnitine [periplasm]. D-carnitine transport via diffusion (extracellular to periplasm), encoded by FKEICJCK_01354 or FKEICJCK_02194 or FKEICJCK_00237 or FKEICJCK_00903.
- cellobiose [extracellular space] <=> cellobiose [periplasm]. Cellobiose transport via diffusion (extracellular to periplasm), encoded by FKEICJCK_00237 or FKEICJCK_01354 or FKEICJCK_00903 or FKEICJCK_02194.
- 7H-purine-2,6,8-triol [extracellular space] <=> 7H-purine-2,6,8-triol [periplasm]. uric acid transport, encoded by FKEICJCK_02194 or FKEICJCK_00237 or FKEICJCK_00903 or FKEICJCK_01354.
- fluoride [periplasm] <=> fluoride [extracellular space]. Fluoride transport via diffusion, encoded by FKEICJCK_00237 or FKEICJCK_00903 or FKEICJCK_02194 or FKEICJCK_01354.
- L-cystine [extracellular space] <=> L-cystine [periplasm]. L cystine transport via diffusion extracellular to periplasm, encoded by FKEICJCK_00903 or FKEICJCK_00237 or FKEICJCK_01354 or FKEICJCK_02194.
- (-)-quinic acid [extracellular space] <=> (-)-quinic acid [periplasm]. Quinate transport via diffusion (extracellular to periplasm), encoded by FKEICJCK_02194 or FKEICJCK_01354 or FKEICJCK_00237 or FKEICJCK_00903.